One subsystem of SRR9220606.asm1 (Gibbons-Lab/2021_microbiome_course_data), a genome-scale metabolic model of an organism or community that the file does not name: 8 reactions and 3 genes.
The model file names no subsystems; reactions are grouped by the subsystem or pathway that their identifiers have in BiGG, VMH, KEGG or MetaCyc, so a group may be only a fragment of its pathway.

reaction | equation | compartment | EC | gene rule | PMID
FMN dependent monooxygenase  ethanesulfonate | Ethanesulfonate + Flavin mononucleotide reduced C17H21N4O9P + O2 -> Acetaldehyde + FMN C17H19N4O9P + H2O + H+ + Sulfite | cytosol | - | k141_965_51 | -
Sulfite reductase  NADPH2 | 3 H2O + Hydrogen sulfide + 3 NADP+ <-> 5 H+ + 3 NADPH + Sulfite | cytosol | 1.8.1.2 | k141_601_119 or k141_601_120 | -
FMN dependent monooxygenase  butanesulfonate | Butanesulfonate + Flavin mononucleotide reduced C17H21N4O9P + O2 -> Butanal + FMN C17H19N4O9P + H2O + H+ + Sulfite | cytosol | - | k141_965_51 | -
FMN dependent monooxygenase  hexanesulfonate | Flavin mononucleotide reduced C17H21N4O9P + Hexanesulfonate + O2 -> FMN C17H19N4O9P + H2O + H+ + Hexanal + Sulfite | cytosol | - | k141_965_51 | -
FMN dependent monooxygenase  taurine | Flavin mononucleotide reduced C17H21N4O9P + O2 + Taurine -> Aminoacetaldehyde C2H5NO + FMN C17H19N4O9P + H2O + H+ + Sulfite | cytosol | - | k141_965_51 | -
FMN dependent monooxygenase  sulfoacetate | Flavin mononucleotide reduced C17H21N4O9P + O2 + Sulfoacetate -> FMN C17H19N4O9P + Glyoxylate + H2O + H+ + Sulfite | cytosol | - | k141_965_51 | -
FMN dependent monooxygenase  isethionate | Flavin mononucleotide reduced C17H21N4O9P + Isethionate + O2 -> FMN C17H19N4O9P + Glycolaldehyde + H2O + H+ + Sulfite | cytosol | - | k141_965_51 | -
FmnRD dependent monooxygenase  methanesulfonate | Flavin mononucleotide reduced C17H21N4O9P + Methanesulfonate + O2 -> Formaldehyde + FMN C17H19N4O9P + H2O + H+ + Sulfite | cytosol | - | k141_965_51 | -

Genes: k141_965_51, k141_601_119, k141_601_120

Subsystem: Phosphate and sulfur